Porphyrin and chlorophyll metabolism in Oxalobacter formigenes 1 (metagenomic species pangenome msp_1019)
Subsystem of Gut microbiome atlas model msp_1019, a genome-scale metabolic model of Oxalobacter formigenes 1 (metagenomic species pangenome msp_1019). It holds 20 reactions.
The model file names no subsystems; reactions are grouped by the subsystem or pathway that their identifiers have in BiGG, VMH, KEGG or MetaCyc, so a group may be only a fragment of its pathway.

reaction | equation | compartment | EC | gene rule | PMID
rxn00029: 5-Aminolevulinate hydro-lyase(adding 5-aminolevulinate and | 2 5-Aminolevulinate -> 2 H2O + H+ + Porphobilinogen | cytosol | 4.2.1.24 | - | -
rxn00060: Porphobilinogen ammonia-lyase (polymerizing) | H2O + 4 Porphobilinogen -> 4 NH3 + Hydroxymethylbilane | cytosol | 2.5.1.61, 4.3.1.8 | - | -
rxn02264: Hydroxymethylbilane hydro-lyase(cyclizing) | Hydroxymethylbilane <-> H2O + UroporphyrinogenIII | cytosol | 4.2.1.75 | - | -
rxn02287: S-Adenosyl-L-methionine:uroporphyrin-III C-methyltransferase | 2 S-Adenosyl-L-methionine + UroporphyrinogenIII <-> 2 S-Adenosyl-homocysteine + 2 H+ + Precorrin 2 | cytosol | 2.1.1.107 | - | -
rxn03513: S-Adenosyl-L-methionine:precorrin-3B C17-methyltransferase | S-Adenosyl-L-methionine + Precorrin 3B <-> S-Adenosyl-homocysteine + 2 H+ + Precorrin 4 | cytosol | 2.1.1.131 | - | -
rxn04047: precorrin-3B C17-methyltransferase | S-Adenosyl-L-methionine + Cobalt-precorrin 3 <-> S-Adenosyl-homocysteine + H+ + Cobalt-precorrin 4 | cytosol | 2.1.1.131 | - | -
rxn00224: Protoporphyrin ferro-lyase | Protoporphyrin + Fe2+ -> Heme + 2 H+ | cytosol | 4.99.1.1 | - | -
rxn01629: (S)-4-Amino-5-oxopentanoate 4,5-aminomutase | 5-Aminolevulinate <-> L-Glutamate1-semialdehyde | cytosol | 5.4.3.8 | - | -
rxn06591: L-glutamate-semialdehyde: NADP+ | NADPH + H+ + L-Glutamyl-tRNA-Glu <-> NADP + L-Glutamate1-semialdehyde + tRNA-Glu | cytosol | 1.2.1.70 | - | -
rxn06937: L-Glutamate:tRNA(Glu) ligase (AMP-forming) | ATP + L-Glutamate + H+ + tRNA-Glu -> PPi + AMP + L-Glutamyl-tRNA-Glu | cytosol | 6.1.1.17, 6.1.1.24 | - | -
rxn02897: Nicotinate-nucleotide:dimethylbenzimidazole | Nicotinate ribonucleotide + Dimethylbenzimidazole <-> H+ + Niacin + alpha-Ribazole 5'-phosphate | cytosol | 2.4.2.21 | - | -
rxn04704: coproporphyrinogen-III:S-adenosyl-L-methionine | 2 S-Adenosyl-L-methionine + CoproporphyrinogenIII <-> 2 CO2 + 2 L-Methionine + ProtoporphyrinogenIX + 2 5'-Deoxyadenosine | cytosol | 1.3.99.22 | - | -
rxn08194: cob(I)alamin adenosyltransferase | ATP + Cbl <-> Calomide + Triphosphate | cytosol | 2.5.1.17 | - | -
rxn03535: ATP:cob(I)yrinic acid-a,c-diamide Cobeta-adenosyltransferase | Triphosphate + Adenosyl cobyrinate diamide -> ATP + Cob(I)yrinate diamide | cytosol | 2.5.1.17 | - | -
rxn05029: ATP:cobinamide Cobeta-adenosyltransferase | Triphosphate + Adenosyl cobinamide -> ATP + Cobinamide | cytosol | 2.5.1.17 | - | -
rxn03536: Adenosyl cobinamide kinase | ADP + H+ + Adenosyl cobinamide phosphate -> ATP + Adenosyl cobinamide | cytosol | 2.7.1.156 | - | -
rxn05054: adenosylcobyric acid:(R)-1-aminopropan-2-ol ligase (ADP-forming) | ADP + Phosphate + H+ + Adenosyl cobinamide -> ATP + 1-Aminopropan-2-ol + Adenosylcobyric acid | cytosol | 6.3.1.10 | - | -
rxn04384: adenosylcobyric acid:(R)-1-aminopropan-2-yl phosphate ligase | ATP + (R)-1-Aminopropan-2-yl phosphate + Adenosylcobyric acid <-> ADP + Phosphate + 2 H+ + Adenosyl cobinamide phosphate | cytosol | 6.3.1.10 | - | -
rxn03537: Adenosyl cobinamide phosphate guanyltransferase | GTP + H+ + Adenosyl cobinamide phosphate <-> PPi + Adenosylcobinamide-GDP | cytosol | 2.7.7.62 | - | -
rxn04413 | GDP + H+ + Adenosyl cobinamide phosphate -> GTP + Adenosyl cobinamide | cytosol | 2.7.1.156 | - | -